Arginine and Proline Metabolism in an organism or community that the file does not name
Subsystem of 142 (SBRG/bigg_models), a genome-scale metabolic model of an organism or community that the file does not name. It holds 41 reactions and 41 genes.

- N2-Acetyl-L-ornithine + H2O → Acetate + Ornithine in the cytosol. Acetylornithine deacetylase (EC 3.5.1.14, 3.5.1.16), encoded by EcolC_4059.
- Carbamoyl phosphate + Ornithine ⇌ H+ + Phosphate + L-Citrulline in the cytosol. Ornithine carbamoyltransferase (EC 2.1.3.3), encoded by EcolC_3758 or EcolC_3758.
- L-Aspartate + ATP + L-Citrulline → Diphosphate + H+ + N(omega)-(L-Arginino)succinate + AMP in the cytosol. Argininosuccinate synthase (EC 6.3.4.5), encoded by EcolC_0527.
- N(omega)-(L-Arginino)succinate ⇌ Fumarate + L-Arginine in the cytosol. Argininosuccinate lyase (EC 4.3.2.1), encoded by EcolC_4056.
- H+ + L-Arginine → CO2 + Agmatine in the cytosol. Arginine decarboxylase (EC 4.1.1.19), encoded by EcolC_3910.
- H2O + Agmatine → Urea + Putrescine in the cytosol. Agmatinase (EC 3.5.3.11), encoded by EcolC_0774.
- 2-Oxoglutarate + Putrescine → L-Glutamate + 4-Aminobutanal in the cytosol. Putrescine Transaminase (EC 2.6.1.29, 2.6.1.82), encoded by EcolC_0627.
- 4-Aminobutanal + H2O + Nicotinamide adenine dinucleotide → 2 H+ + 4-Aminobutanoate + Nicotinamide adenine dinucleotide - reduced in the cytosol. Aminobutyraldehyde dehydrogenase (EC 1.2.1.-, 1.2.1.19, 1.2.1.3), encoded by EcolC_2215.
- 4-Aminobutanoate + 2-Oxoglutarate → L-Glutamate + Succinic semialdehyde in the cytosol. 4-aminobutyrate transaminase (EC 2.6.1.19), encoded by EcolC_1044 or EcolC_2323.
- Acetyl-CoA + L-Glutamate → H+ + N-Acetyl-L-glutamate + Coenzyme A in the cytosol. N-acetylglutamate synthase (EC 2.3.1.1), encoded by EcolC_0897.
- N-Acetyl-L-glutamate + ATP → ADP + N-Acetyl-L-glutamyl 5-phosphate in the cytosol. Acetylglutamate kinase (EC 2.7.2.8), encoded by EcolC_4057.
- Phosphate + Nicotinamide adenine dinucleotide phosphate + N-Acetyl-L-glutamate 5-semialdehyde ⇌ H+ + Nicotinamide adenine dinucleotide phosphate - reduced + N-Acetyl-L-glutamyl 5-phosphate in the cytosol. N-acetyl-g-glutamyl-phosphate reductase (EC 1.2.1.38), encoded by EcolC_4058.
- N2-Acetyl-L-ornithine + 2-Oxoglutarate ⇌ L-Glutamate + N-Acetyl-L-glutamate 5-semialdehyde in the cytosol. Acetylornithine transaminase (EC 2.6.1.11), encoded by EcolC_1884 or EcolC_0353.
- N-Acetyl-L-glutamate 5-semialdehyde + H2O → Acetate + L-Glutamate 5-semialdehyde in the cytosol. N-acetylornithine deacetylase, encoded by EcolC_4059.
- L-Glutamate 5-semialdehyde → H+ + 1-Pyrroline-5-carboxylate + H2O in the cytosol. L-glutamate 5-semialdehyde dehydratase (spontaneous), spontaneous (no gene).
- 2 H2O + 1-Pyrroline-5-carboxylate + Nicotinamide adenine dinucleotide → H+ + Nicotinamide adenine dinucleotide - reduced + L-Glutamate in the cytosol. 1-pyrroline-5-carboxylate dehydrogenase (EC 1.2.1.88, 1.5.1.12), encoded by EcolC_2581.
- ATP + L-Glutamate → ADP + L-Glutamate 5-phosphate in the cytosol. Glutamate 5-kinase (EC 2.7.2.11), encoded by EcolC_3339.
- H+ + L-Glutamate 5-phosphate + Nicotinamide adenine dinucleotide phosphate - reduced → Phosphate + Nicotinamide adenine dinucleotide phosphate + L-Glutamate 5-semialdehyde in the cytosol. Glutamate-5-semialdehyde dehydrogenase (EC 1.2.1.41), encoded by EcolC_3338.
- 2-keto-4-methylthiobutyrate + L-Glutamate → 2-Oxoglutarate + L-Methionine in the cytosol. 2-keto-4-methylthiobutyrate transamination (EC 2.6.1.5, 2.6.1.57), encoded by EcolC_3974.
- 2-Oxoglutarate + N2-Succinyl-L-ornithine → N2-Succinyl-L-glutamate 5-semialdehyde + L-Glutamate in the cytosol. Succinylornithine transaminase (EC 2.6.1.81), encoded by EcolC_1884.
- N2-Succinyl-L-glutamate 5-semialdehyde + H2O + Nicotinamide adenine dinucleotide → 2 H+ + N2-Succinyl-L-glutamate + Nicotinamide adenine dinucleotide - reduced in the cytosol. Succinylglutamic semialdehyde dehydrogenase (EC 1.2.1.71), encoded by EcolC_1886.
- H2O + N2-Succinyl-L-glutamate → L-Glutamate + Succinate in the cytosol. Succinylglutamate desuccinylase (EC 3.5.1.96), encoded by EcolC_1888.
- 2 H+ + 1-Pyrroline-5-carboxylate + Nicotinamide adenine dinucleotide phosphate - reduced → Nicotinamide adenine dinucleotide phosphate + L-Proline in the cytosol. Pyrroline-5-carboxylate reductase (EC 1.5.1.2), encoded by EcolC_3246.
- L-Proline + Flavin adenine dinucleotide oxidized → H+ + Flavin adenine dinucleotide reduced + 1-Pyrroline-5-carboxylate in the cytosol. Proline dehydrogenase (EC 1.5.-.-, 1.5.99.8), encoded by EcolC_2581.
- H+ + Succinic semialdehyde + Nicotinamide adenine dinucleotide - reduced ⇌ Nicotinamide adenine dinucleotide + gamma-hydroxybutyrate in the cytosol. Gamma-hydroxybutyrate dehydrogenase (NADH) (EC 1.1.1.61), encoded by EcolC_4139.
- Succinic semialdehyde + H2O + Nicotinamide adenine dinucleotide → 2 H+ + Succinate + Nicotinamide adenine dinucleotide - reduced in the cytosol. Succinate-semialdehyde dehydrogenase (NAD) (EC 1.2.1.16, 1.2.1.24), encoded by EcolC_2133.
- Nicotinamide adenine dinucleotide phosphate + H2O + Succinic semialdehyde → 2 H+ + Nicotinamide adenine dinucleotide phosphate - reduced + Succinate in the cytosol. Succinate-semialdehyde dehydrogenase (NADP) (EC 1.2.1.16, 1.2.1.79), encoded by EcolC_1045 or EcolC_2133.
- S-Adenosylmethioninamine + Putrescine → H+ + Spermidine + 5-Methylthioadenosine in the cytosol. Spermidine synthase (EC 2.5.1.16), encoded by EcolC_3538.
- 5-Methylthioadenosine + H2O → Adenine + 5-Methylthio-D-ribose in the cytosol. Methylthioadenosine nucleosidase (EC 3.2.2.16, 3.2.2.9), encoded by EcolC_3500.
- Spermidine + ATP + Reduced glutathione → ADP + Phosphate + H+ + Glutathionylspermidine in the cytosol. Glutathionylspermidine synthetase (EC 6.3.1.8, 6.3.1.9), encoded by EcolC_0705.
- H2O + Glutathionylspermidine → Spermidine + Reduced glutathione in the cytosol. Glutathionylspermidine amidase (EC 3.5.1.-, 3.5.1.78), encoded by EcolC_0705.
- Spermidine + Acetyl-CoA → H+ + N1-Acetylspermidine + Coenzyme A in the cytosol. Spermidine acetyltransferase (EC 2.3.1.57), encoded by EcolC_2046.
- Spermidine + Acetyl-CoA → H+ + N8-Acetylspermidine + Coenzyme A in the cytosol. Spermidine acetyltransferase (N8) (EC 2.3.1.57, 2.6.1.29), encoded by EcolC_2046.
- L-Arginine + Succinyl-CoA → H+ + N2-Succinyl-L-arginine + Coenzyme A in the cytosol. Arginine succinyltransferase (EC 2.3.1.109), encoded by EcolC_1885.
- 2 H+ + 2 H2O + N2-Succinyl-L-arginine → CO2 + 2 Ammonium + N2-Succinyl-L-ornithine in the cytosol. Succinylarginine dihydrolase (EC 3.5.3.23), encoded by EcolC_1887.
- H+ + Ornithine → CO2 + Putrescine in the cytosol. Ornithine Decarboxylase (EC 4.1.1.17), encoded by EcolC_0749 or EcolC_2963.
- H+ + S-Adenosyl-L-methionine → S-Adenosylmethioninamine + CO2 in the cytosol. Adenosylmethionine decarboxylase (EC 4.1.1.50), encoded by EcolC_3539.
- 1,5-Diaminopentane + S-Adenosylmethioninamine → N-3-aminopropyl-1,5-diaminopentane + 5-Methylthioadenosine + H+ in the cytosol. Aminopropylcadaverine synthase (EC 2.5.1, 2.5.1.16), encoded by EcolC_3538.
- L-Prolinylglycine + H2O → Glycine + L-Proline in the cytosol. Aminopeptidase (pro-gly), encoded by EcolC_3752 or EcolC_3344 or EcolC_1154 or EcolC_2664.
- H+ + L-Arginine → Agmatine + CO2 in the periplasm. Arginine decarboxylase (EC 4.1.1.19), encoded by EcolC_0773.
- L-Glutamine + 2 ATP + H2O + Bicarbonate → 2 ADP + L-Glutamate + Phosphate + Carbamoyl phosphate + 2 H+ in the cytosol. Carbamoyl-phosphate synthase (glutamine-hydrolysing) (EC 6.3.5.5), encoded by EcolC_3623 and EcolC_3622.

Genes: EcolC_1044, EcolC_2323, EcolC_2215, EcolC_4057, EcolC_0897, EcolC_4059, EcolC_1884, EcolC_0353, EcolC_3539, EcolC_0774, EcolC_4058, EcolC_3752, EcolC_3344, EcolC_1154, EcolC_2664, EcolC_3538, EcolC_3910, EcolC_0773, EcolC_4056, EcolC_0527, EcolC_1885, EcolC_3623, EcolC_3622, EcolC_3338, EcolC_4139, EcolC_3339, EcolC_0705, EcolC_3500, EcolC_3758, EcolC_0749, EcolC_2963, EcolC_2581, EcolC_3246, EcolC_0627, EcolC_1887, EcolC_1888, EcolC_1886, EcolC_2046, EcolC_2133, EcolC_1045, EcolC_3974